Tyrosine, Tryptophan, and Phenylalanine Metabolism in Abiotrophia defectiva ATCC 49176
Subsystem of EMBL GEMs Abiotrophia defectiva ATCC 49176, a genome-scale metabolic model of Abiotrophia defectiva ATCC 49176. It holds 6 reactions and 3 genes.
The model file names no subsystems; reactions are grouped by the subsystem or pathway that their identifiers have in BiGG, VMH, KEGG or MetaCyc, so a group may be only a fragment of its pathway.

1. Chorismate mutase, EC 5.4.99.5
   Chorismate -> Prephenate  (cytosol)

2. Prephenate dehydratase, EC 4.2.1.91
   H+ + Prephenate -> CO2 + H2O + Phenylpyruvate  (cytosol)

3. Phenylalanine transaminase, EC 2.6.1.9
   2-Oxoglutarate + L-Phenylalanine <-> L-Glutamate + Phenylpyruvate  (cytosol)
   Genes: FOC79_RS04900 [WP_023392237_1] or FOC79_RS02290 [WP_035363957_1]

4. Tyrosine transaminase, EC 2.6.1.1, 2.6.1.5, 2.6.1.57
   2-Oxoglutarate + L-Tyrosine <-> 3-(4-Hydroxyphenyl)pyruvate + L-Glutamate  (cytosol)
   Genes: FOC79_RS04900 [WP_023392237_1] or FOC79_RS02290 [WP_035363957_1]

5. Indole 3 pyruvate decarboxylase, EC 4.1.1.74
   H+ + Indolepyruvate <-> CO2 + Indole 3 acetaldehyde  (cytosol)

6. Tryptophan synthase (indole), EC 4.2.1.20
   Indole + L-Serine -> H2O + L-Tryptophan  (cytosol)
   Genes: trpB [WP_023391888_1]

Genes: FOC79_RS04900, FOC79_RS02290, trpB